Gut microbiome atlas model msp_0166: Primary bile acid biosynthesis
Organism: Bifidobacterium longum (metagenomic species pangenome msp_0166)
8 reactions.
The model file names no subsystems; reactions are grouped by the subsystem or pathway that their identifiers have in BiGG, VMH, KEGG or MetaCyc, so a group may be only a fragment of its pathway.

reaction | equation | compartment | EC | gene rule | PMID
Taurocholate amidohydrolase | H2O + Taurocholate <-> Taurine + Cholate | cytosol | 3.5.1.24 | - | -
chenodeoxycholoyltaurine amidohydrolase | H2O + Taurochenodeoxycholate <-> Taurine + Chenodiol | cytosol | 3.5.1.24, 3.5.1.74 | - | -
Glycochenodeoxycholate amidohydrolase | H2O + Glycochenodeoxycholate <-> Glycine + Chenodiol | cytosol | 3.5.1.24 | - | -
Glycocholate amidohydrolase | H2O + Glycocholate <-> Glycine + Cholate | cytosol | 3.5.1.24 | - | -
3alpha,7alpha-Dihydroxy-5beta-cholestane:NAD+ oxidoreductase | NADH + H+ + 7alpha-Hydroxy-5beta-cholestan-3-one -> NAD + 5beta-Cholestane-3alpha,7alpha-diol | cytosol | 1.1.1.50, 1.1.1.53 | - | -
3alpha,7alpha-Dihydroxy-5beta-cholestane:NADP+ oxidoreductase | NADPH + H+ + 7alpha-Hydroxy-5beta-cholestan-3-one -> NADP + 5beta-Cholestane-3alpha,7alpha-diol | cytosol | 1.1.1.50, 1.1.1.53 | - | -
3alpha,7alpha,12alpha-Trihydroxy-5beta-cholestane:NAD+ | NADH + H+ + 7alpha,12alpha-Dihydroxy-5beta-cholestan-3-one -> NAD + 3alpha,7alpha,12alpha-Trihydroxycoprostane | cytosol | 1.1.1.50, 1.1.1.53 | - | -
3alpha,7alpha,12alpha-Trihydroxy-5beta-cholestane:NADP+ | NADPH + H+ + 7alpha,12alpha-Dihydroxy-5beta-cholestan-3-one -> NADP + 3alpha,7alpha,12alpha-Trihydroxycoprostane | cytosol | 1.1.1.50, 1.1.1.53 | - | -